One subsystem of bin_41 (msysbio/microbetag), a genome-scale metabolic model of an organism or community that the file does not name: 5 reactions and 7 genes.
The model file names no subsystems; reactions are grouped by the subsystem or pathway that their identifiers have in BiGG, VMH, KEGG or MetaCyc, so a group may be only a fragment of its pathway.

- Formaldehyde + H2O + NAD+ -> Formate + 2 H+ + NADH in the cytosol. Aldehyde dehydrogenase  formaldehyde  NAD (EC 1.2.1.46), encoded by SCN18_26_2_15_R1_F_scaffold_47_146184_147368__ or SCN18_26_2_15_R1_F_scaffold_48_222872_224062__.
- 2 H+ [cytosol] + Menaquinol 8 [cytosol] + 0.5 O2 [cytosol] -> H2O [cytosol] + 2 H+ [extracellular space] + Menaquinone 8 [cytosol]. CYTBD2, encoded by SCN18_26_2_15_R1_F_scaffold_65_264073_265083__.
- Ethanolamine + Reduced FMN + O2 -> Acetaldehyde + FMN C17H19N4O9P + Nitrite + 6 H+ in the cytosol. Nitronate Monooxygenase, encoded by SCN18_26_2_15_R1_F_scaffold_54_59183_60154__.
- Carboxymycobactin T (R=8 carbon, final carbon is carboxyl group) [cytosol] + Iron (Fe3+) [extracellular space] -> Iron(III) chelated carboxymycobactin T (R=8 carbon, final carbon is carboxyl group) [cytosol]. CMCBTFL, encoded by SCN18_26_2_15_R1_F_scaffold_104_39820_44097__ and SCN18_26_2_15_R1_F_scaffold_10_339734_340543__ and SCN18_26_2_15_R1_F_scaffold_273_40999_42768__.
- Iron(III) chelated carboxymycobactin T (R=8 carbon, final carbon is carboxyl group) -> Carboxymycobactin T (R=8 carbon, final carbon is carboxyl group) + Iron (Fe3+) + H+ in the cytosol. CMCBTFU, encoded by SCN18_26_2_15_R1_F_scaffold_104_39820_44097__ and SCN18_26_2_15_R1_F_scaffold_10_339734_340543__ and SCN18_26_2_15_R1_F_scaffold_273_40999_42768__.

Subsystem: Redox Metabolism